Fatty acid biosynthesis in an organism or community that the file does not name
Subsystem of . (ModelSEED/MicrobiomeNotebooks), a genome-scale metabolic model of an organism or community that the file does not name. It holds 38 reactions and 20 genes.
The model file names no subsystems; reactions are grouped by the subsystem or pathway that their identifiers have in BiGG, VMH, KEGG or MetaCyc, so a group may be only a fragment of its pathway.

reaction | equation | compartment | EC | gene rule | PMID
rxn05334_c0: (3R)-3-Hydroxybutanoyl-[acyl-carrier-protein] hydro-lyase | (R)-3-Hydroxyoctanoyl-[acyl-carrier protein] <-> H2O + (2E)-Octenoyl-[acp] | cytosol | 2.3.1.85, 2.3.1.86, 4.2.1.58 | LIDFCI_00980 | -
rxn05325_c0: Octanoyl-[acyl-carrier protein]:malonyl-CoA C-acyltransferase(decarboxylating, oxoacyl- and enoyl-reducing) | NADH + H+ + (2E)-Octenoyl-[acp] -> NAD + Octanoyl-ACP | cytosol | 1.3.1.9, 2.3.1.86 | LIDFCI_00930 | -
rxn08438_c0: fatty-acyl-ACP hydrolase | H2O + Octanoyl-ACP -> H+ + octanoate + ACP | cytosol | 3.1.2.-, 3.1.2.14 | LIDFCI_23700 | -
rxn05458_c0: [Acyl-carrier-protein] acetyltransferase | CoA + H+ + hexadecanoyl-acp <-> Palmitoyl-CoA + ACP | cytosol | - | LIDFCI_08125 | -
rxn05465_c0: Malonyl-CoA:[acyl-carrier-protein] S-malonyltransferase | H+ + Malonyl-CoA + ACP <-> CoA + Malonyl-acyl-carrierprotein- | cytosol | 2.3.1.39, 2.3.1.85, 2.3.1.86 | LIDFCI_08125 and (LIDFCI_14975 or LIDFCI_17310) | -
rxn05346_c0: butyryl-[acyl-carrier protein]:malonyl-[acyl-carrier-protein] C-acyltransferase (decarboxylating) | Butyryl-ACP + Malonyl-acyl-carrierprotein- -> CO2 + 3-Oxohexanoyl-[acp] + ACP | cytosol | 2.3.1.179, 2.3.1.180, 2.3.1.41 | LIDFCI_06735 or LIDFCI_14830 or LIDFCI_17315 | -
rxn05337_c0: (3R)-3-Hydroxyhexanoyl-[acyl-carrier-protein]:NADP+ oxidoreductase | NADP + D-3-Hydroxyhexanoyl-[acp] <-> NADPH + 3-Oxohexanoyl-[acp] | cytosol | 1.1.1.100, 2.3.1.85, 2.3.1.86 | LIDFCI_15085 or LIDFCI_15085 | -
rxn05349_c0: acetyl-CoA:[acyl-carrier-protein] S-acetyltransferase | Acetyl-CoA + ACP <-> CoA + Acetyl-ACP | cytosol | 2.3.1.179, 2.3.1.180, 2.3.1.38 | LIDFCI_14975 or LIDFCI_17310 | -
rxn05347_c0: Acyl-[acyl-carrier-protein]:malonyl-[acyl-carrier-protein] C-acyltransferase (decarboxylating) | Malonyl-acyl-carrierprotein- + Acetyl-ACP -> CO2 + Acetoacetyl-ACP + ACP | cytosol | 2.3.1.179, 2.3.1.180, 2.3.1.41 | LIDFCI_06735 or LIDFCI_14830 or LIDFCI_17315 | -
rxn05339_c0: (3R)-3-Hydroxybutanoyl-[acyl-carrier protein]:NADP+ oxidoreductase | NADP + (R)-3-Hydroxybutanoyl-[acyl-carrier protein] <-> NADPH + Acetoacetyl-ACP | cytosol | 1.1.1.100, 2.3.1.85, 2.3.1.86 | LIDFCI_15085 or LIDFCI_15085 | -
rxn05350_c0: hexanoyl-[acyl-carrier protein]:malonyl-[acyl-carrier-protein] C-acyltransferase (decarboxylating) | H+ + Hexanoyl-ACP + Malonyl-acyl-carrierprotein- -> CO2 + 3-oxooctanoyl-acp + ACP | cytosol | 2.3.1.179, 2.3.1.180, 2.3.1.41 | LIDFCI_06735 or LIDFCI_14830 or LIDFCI_17315 | -
rxn05341_c0: (3R)-3-Hydroxyoctanoyl-[acyl-carrier-protein]:NADP+ oxidoreductase | NADP + (R)-3-Hydroxyoctanoyl-[acyl-carrier protein] <-> NADPH + H+ + 3-oxooctanoyl-acp | cytosol | 1.1.1.100, 2.3.1.85, 2.3.1.86 | LIDFCI_15085 or LIDFCI_15085 | -
rxn08766_c0: FabH | Acetyl-CoA + Malonyl-acyl-carrierprotein- -> CoA + CO2 + Acetoacetyl-ACP | cytosol | 2.3.1.180 | LIDFCI_06735 or LIDFCI_14830 | -
rxn05348_c0: Decanoyl-[acyl-carrier protein]:malonyl-[acyl-carrier-protein] C-acyltransferase (decarboxylating) | Decanoyl-ACP + Malonyl-acyl-carrierprotein- -> CO2 + 3-oxododecanoyl-acp + ACP | cytosol | 2.3.1.179, 2.3.1.180, 2.3.1.41 | LIDFCI_06735 or LIDFCI_14830 or LIDFCI_17315 | -
rxn05340_c0: (3R)-3-Hydroxydodecanoyl-[acyl-carrier-protein]:NADP+ oxidoreductase | NADP + D-3-Hydroxydodecanoyl-[acp] <-> NADPH + 3-oxododecanoyl-acp | cytosol | 1.1.1.100, 2.3.1.85, 2.3.1.86 | LIDFCI_15085 or LIDFCI_15085 | -
rxn05345_c0: dodecanoyl-[acyl-carrier-protein]:malonyl-[acyl-carrier-protein] C-acyltransferase (decarboxylating) | Dodecanoyl-ACP + Malonyl-acyl-carrierprotein- -> CO2 + 3-oxotetradecanoyl-acp + ACP | cytosol | 2.3.1.179, 2.3.1.180, 2.3.1.41 | LIDFCI_06735 or LIDFCI_14830 or LIDFCI_17315 | -
rxn05342_c0: (3R)-3-Hydroxytetradecanoyl-[acyl-carrier-protein]:NADP+ oxidoreductase | NADP + HMA <-> NADPH + 3-oxotetradecanoyl-acp | cytosol | 1.1.1.100, 2.3.1.85, 2.3.1.86 | LIDFCI_15085 or LIDFCI_15085 | -
rxn05344_c0: Tetradecanoyl-[acyl-carrier protein]:malonyl-[acyl-carrier-protein] C-acyltransferase (decarboxylating) | Myristoyl-ACP + Malonyl-acyl-carrierprotein- -> CO2 + 3-oxohexadecanoyl-acp + ACP | cytosol | 2.3.1.179, 2.3.1.180, 2.3.1.41 | LIDFCI_06735 or LIDFCI_14830 or LIDFCI_17315 | -
rxn05336_c0: (3R)-3-Hydroxypalmitoyl-[acyl-carrier-protein]:NADP+ oxidoreductase | NADP + R-3-hydroxypalmitoyl-acyl-carrierprotein- <-> NADPH + 3-oxohexadecanoyl-acp | cytosol | 1.1.1.100, 2.3.1.85, 2.3.1.86 | LIDFCI_15085 or LIDFCI_15085 | -
rxn05343_c0: Octanoyl-[acyl-carrier protein]:malonyl-[acyl-carrier-protein] C-acyltransferase (decarboxylating) | Octanoyl-ACP + Malonyl-acyl-carrierprotein- -> CO2 + 3-oxodecanoyl-acp + ACP | cytosol | 2.3.1.179, 2.3.1.180, 2.3.1.41 | LIDFCI_06735 or LIDFCI_14830 or LIDFCI_17315 | -
rxn05338_c0: (3R)-3-Hydroxydecanoyl-[acyl-carrier-protein]:NADP+ oxidoreductase | NADP + (R)-3-Hydroxydecanoyl-[acyl-carrier protein] <-> NADPH + H+ + 3-oxodecanoyl-acp | cytosol | 1.1.1.100, 2.3.1.85, 2.3.1.86 | LIDFCI_15085 or LIDFCI_15085 | -
rxn05329_c0: (3R)-3-Hydroxybutanoyl-[acyl-carrier-protein] hydro-lyase | (R)-3-Hydroxybutanoyl-[acyl-carrier protein] <-> H2O + But-2-enoyl-[acyl-carrier protein] | cytosol | 4.2.1.58 | LIDFCI_00980 | -
rxn05322_c0: Butyryl-[acyl-carrier protein]:malonyl-CoA C-acyltransferase(decarboxylating, oxoacyl- and enoyl-reducing) | NADH + 2 H+ + But-2-enoyl-[acyl-carrier protein] -> NAD + Butyryl-ACP | cytosol | 1.3.1.9, 2.3.1.86 | LIDFCI_00930 | -
rxn05335_c0: (3R)-3-Hydroxypalmitoyl-[acyl-carrier-protein] hydro-lyase | HMA <-> H2O + (2E)-Tetradecenoyl-[acp] | cytosol | 2.3.1.85, 2.3.1.86, 4.2.1.59 | LIDFCI_00980 | -
rxn05323_c0: Tetradecanoyl-[acyl-carrier protein]:malonyl-CoA C-acyltransferase(decarboxylating, oxoacyl- and enoyl-reducing) | NADH + 2 H+ + (2E)-Tetradecenoyl-[acp] -> NAD + Myristoyl-ACP | cytosol | 1.3.1.9, 2.3.1.86 | LIDFCI_00930 | -
rxn05330_c0: (3R)-3-Hydroxybutanoyl-[acyl-carrier-protein] hydro-lyase | D-3-Hydroxyhexanoyl-[acp] <-> H2O + (2E)-Hexenoyl-[acp] | cytosol | 2.3.1.85, 2.3.1.86, 4.2.1.58 | LIDFCI_00980 | -
rxn05326_c0: Hexanoyl-[acyl-carrier protein]:malonyl-CoA C-acyltransferase(decarboxylating, oxoacyl- and enoyl-reducing) | NADH + H+ + (2E)-Hexenoyl-[acp] -> NAD + Hexanoyl-ACP | cytosol | 1.3.1.9, 2.3.1.86 | LIDFCI_00930 | -
rxn05331_c0: (3R)-3-Hydroxybutanoyl-[acyl-carrier-protein] hydro-lyase | D-3-Hydroxydodecanoyl-[acp] <-> H2O + (2E)-Dodecenoyl-[acp] | cytosol | 2.3.1.85, 2.3.1.86, 4.2.1.58 | LIDFCI_00980 | -
rxn05324_c0: Dodecanoyl-[acyl-carrier protein]:malonyl-CoA C-acyltransferase(decarboxylating, oxoacyl- and enoyl-reducing) | NADH + 2 H+ + (2E)-Dodecenoyl-[acp] -> NAD + Dodecanoyl-ACP | cytosol | 1.3.1.9, 2.3.1.86 | LIDFCI_00930 | -
rxn06556_c0: Dodecanoyl-[acyl-carrier-protein] hydrolase | H2O + Dodecanoyl-ACP -> H+ + ddca + ACP | cytosol | 3.1.2.14, 3.1.2.21 | LIDFCI_23700 | -
rxn00533_c0: Acetyl-CoA:carbon-dioxide ligase (ADP-forming) | ATP + Acetyl-CoA + H2CO3 -> ADP + Phosphate + H+ + Malonyl-CoA | cytosol | 6.4.1.2 | LIDFCI_10935 or LIDFCI_12730 or LIDFCI_19070 or LIDFCI_10945 or LIDFCI_12735 or LIDFCI_10945 or LIDFCI_12735 | -
rxn05332_c0: (3R)-3-Hydroxypalmitoyl-[acyl-carrier-protein] hydro-lyase | R-3-hydroxypalmitoyl-acyl-carrierprotein- <-> H2O + (2E)-Hexadecenoyl-[acp] | cytosol | 2.3.1.85, 2.3.1.86, 4.2.1.61 | LIDFCI_00980 | -
rxn05328_c0: Hexadecanoyl-[acyl-carrier protein]:malonyl-CoA C-acyltransferase(decarboxylating, oxoacyl- and enoyl-reducing) | NADH + H+ + (2E)-Hexadecenoyl-[acp] -> NAD + hexadecanoyl-acp | cytosol | 1.3.1.9, 2.3.1.86 | LIDFCI_00930 | -
rxn06033_c0: Oleoyl-[acyl-carrier-protein] hydrolase | H2O + hexadecanoyl-acp -> Palmitate + ACP | cytosol | 2.3.1.85, 3.1.2.14 | LIDFCI_23700 | -
rxn00947_c0: Palmitate:CoA ligase (AMP-forming) | ATP + CoA + Palmitate -> PPi + AMP + H+ + Palmitoyl-CoA | cytosol | 6.2.1.3 | LIDFCI_05775 or LIDFCI_08720 or LIDFCI_16500 or LIDFCI_20240 or LIDFCI_23045 | -
rxn05333_c0: (3R)-3-Hydroxybutanoyl-[acyl-carrier-protein] hydro-lyase | (R)-3-Hydroxydecanoyl-[acyl-carrier protein] <-> H2O + H+ + (2E)-Decenoyl-[acp] | cytosol | 2.3.1.85, 2.3.1.86, 4.2.1.58 | LIDFCI_00980 | -
rxn05327_c0: Decanoyl-[acyl-carrier protein]:malonyl-CoA C-acyltransferase(decarboxylating, oxoacyl- and enoyl-reducing) | NADH + 2 H+ + (2E)-Decenoyl-[acp] -> NAD + Decanoyl-ACP | cytosol | 1.3.1.9, 2.3.1.86 | LIDFCI_00930 | -
rxn08433_c0: fatty-acyl-ACP hydrolase | H2O + Decanoyl-ACP -> H+ + Decanoate + ACP | cytosol | 3.1.2.-, 3.1.2.14 | LIDFCI_23700 | -